crotonyl-CoA/ethylmalonyl-CoA/hydroxybutyryl-CoA cycle (engineered) in an organism or community that the file does not name
Subsystem of filtered-Reactions.tbl (DriesClose/Validation-PaRMMoSaHN), a genome-scale metabolic model of an organism or community that the file does not name. It holds 5 reactions and 1 gene.

1. acyl-CoA oxidase (octadecanoyl-CoA), peroxisomal, EC 1.3.3.6
   H+ + O2 + strcoa => H2O2 + (2E)-Octadecenoyl-CoA  (cytosol)
   Genes: BCPNCO_18270

2. acyl-CoA oxidase (hexadecanoyl-CoA), peroxisomal, EC 1.3.3.6
   O2 + Palmitoyl-CoA => H2O2 + (2E)-Hexadecenoyl-CoA  (cytosol)
   Genes: BCPNCO_18270

3. acyl-CoA oxidase, EC 1.3.3.6
   O2 + Myristoyl-CoA => H2O2 + (2E)-Tetradecenoyl-CoA  (cytosol)
   Genes: BCPNCO_18270

4. acyl-CoA oxidase (dodecanoyl-CoA), peroxisomal, EC 1.3.3.6
   O2 + Lauroyl-CoA => H2O2 + (2E)-Dodecenoyl-CoA  (cytosol)
   Genes: BCPNCO_18270

5. acyl-CoA oxidase (decanoyl-CoA), peroxisomal, EC 1.3.3.6
   O2 + Decanoyl-CoA => H2O2 + (2E)-Decenoyl-CoA  (cytosol)
   Genes: BCPNCO_18270